De Novo Triacylglycerol Biosynthesis TG(18:0/18:0/22:5(4Z,7Z,10Z,13Z,16Z)) (SMP0074566, PW075582)

Organism: Bos taurus
Category: Metabolic

Description:
A triglyceride (TG, triacylglycerol, TAG, or triacylglyceride) is an ester derived from glycerol and three fatty acids. Triglycerides are the main constituents of body fat in humans and other animals, as well as vegetable fat. They are also present in the blood to enable the bidirectional transference of adipose fat and blood glucose from the liver, and are a major component of human skin oils (Wikipedia). De novo biosynthesis of triglycerides is also known as the phosphatidic acid pathway, and it is mainly associated with the liver and adipose tissue. All membrane-localized enzymes are coloured dark green in the image. First, dihydroxyacetone phosphate (or glycerone phosphate) from glycolysis is used by the cytosolic enzyme glycerol-3-phosphate dehydrogenase [NAD(+)] to synthesize sn-glycerol 3-phosphate. Second, the mitochondrial outer membrane enzyme glycerol-3-phosphate acyltransferase esterifies an acyl-group to the sn-1 position of sn-glycerol 3-phosphate to form 1-acyl-sn-glycerol 3-phosphate (lysophosphatidic acid or LPA). The next three steps are localized to the endoplasmic reticulum membrane. The enzyme 1-acyl-sn-glycerol-3-phosphate acyltransferase converts LPA into phosphatidic acid (1,2-diacyl-sn-glycerol 3-phosphate) by esterifying an acyl-group to the sn-2 position of the glycerol backbone. Next, magnesium-dependent phosphatidate phosphatase catalyzes the conversion of phosphatidic acid into diacylglycerol. Last, the enzyme diacylglycerol O-acyltransferase synthesizes triacylglycerol from diacylglycerol and a fatty acyl-CoA.

Steps:
1. NADH + Dihydroxyacetone phosphate + Hydrogen Ion => NAD + Glycerol 3-phosphate; catalyst: Glycerol-3-phosphate dehydrogenase [NAD(+)], cytoplasmic (GPD1)
2. Stearoyl-CoA + Glycerol 3-phosphate => Coenzyme A + LPA(18:0/0:0); catalyst: Dihydroxyacetone phosphate acyltransferase (GNPAT)
3. Transport: LPA(18:0/0:0) [Mitochondrial Outer Membrane] => LPA(18:0/0:0) [Endoplasmic Reticulum Membrane]
4. Stearoyl-CoA + LPA(18:0/0:0) => Coenzyme A + PA(18:0/18:0); catalyst: 1-acyl-sn-glycerol-3-phosphate acyltransferase alpha (AGPAT1)
5. Water + PA(18:0/18:0) => DG(18:0/18:0/0:0) + Phosphate; catalyst: Lipin 1 (LPIN1)
6. Osbondoyl-CoA + DG(18:0/18:0/0:0) => Coenzyme A + TG(18:0/18:0/22:5(4Z,7Z,10Z,13Z,16Z)); catalyst: Diacylglycerol O-acyltransferase 1 (DGAT1)

Linked pathways:
Glycolysis via Dihydroxyacetone phosphate

Proteins:
Glycerol-3-phosphate dehydrogenase [NAD(+)], cytoplasmic (GPD1, Q5EA88); Dihydroxyacetone phosphate acyltransferase (GNPAT, A4IF87); Lipin 1 (LPIN1, E1BPE8); Diacylglycerol O-acyltransferase 1 (DGAT1, Q8MK44); 1-acyl-sn-glycerol-3-phosphate acyltransferase alpha (AGPAT1, Q95JH2)

Metabolites:
Coenzyme A; DG(18:0/18:0/0:0); Dihydroxyacetone phosphate; Glycerol 3-phosphate; Hydrogen Ion; LPA(18:0/0:0); NAD; NADH; Osbondoyl-CoA; PA(18:0/18:0); Phosphate; Stearoyl-CoA; TG(18:0/18:0/22:5(4Z,7Z,10Z,13Z,16Z)); Water